Path2Models BMID000000142695: Glycine, serine and threonine metabolism
Organism: Ruminococcus champanellensis (strain DSM 18848 / JCM 17042 / 18P13)
13 reactions and 15 genes.
The model assigns no subsystems; reactions are grouped by the KEGG pathway of their KEGG reaction, so a group may be only a fragment of its pathway. Arrows are two-way because the pipeline did not curate directions.

- ATP + L-aspartate(1-) ⇌ 4-phosphonato-L-aspartic acid(2-) + ADP in the intracellular. ATP:L-aspartate 4-phosphotransferase (EC 2.7.2.4), encoded by RUM_RS02090. KEGG R00480.
- H(+) + 4-phosphonato-L-aspartic acid(2-) + NADPH ⇌ L-aspartate 4-semialdehyde + NADP(+) + phosphate in the intracellular. L-Aspartate-4-semialdehyde:NADP+ oxidoreductase (phosphorylating) (EC 1.2.1.11), encoded by asd. KEGG R02291.
- H(+) + NADH(2-) + L-aspartate 4-semialdehyde ⇌ L-homoserine zwitterion + NAD(+) in the intracellular. L-Homoserine:NAD+ oxidoreductase (EC 1.1.1.3), encoded by RUM_RS08060. KEGG R01773.
- H(+) + L-aspartate 4-semialdehyde + NADPH ⇌ L-homoserine zwitterion + NADP(+) in the intracellular. L-homoserine:NADP+ oxidoreductase (EC 1.1.1.3), encoded by RUM_RS08060. KEGG R01775.
- H(+) + NADH(2-) + 3-phospho-hydroxypyruvate ⇌ 3-phospho-D-glycerate + NAD(+) in the intracellular. 3-Phospho-D-glycerate:NAD+ 2-oxidoreductase (EC 1.1.1.95), encoded by RUM_RS01905. KEGG R01513.
- 3-phospho-D-glycerate ⇌ 2-phospho-D-glycerate in the intracellular. 2-Phospho-D-glycerate 2,3-phosphomutase (EC 5.4.2.1, 5.4.2.4), encoded by RUM_RS01975 or RUM_RS02585 or RUM_RS08150 or gpmI. KEGG R01518.
- 2-oxoglutarate + O-phospho-L-serine ⇌ 3-phospho-hydroxypyruvate + L-glutamate in the intracellular. 3-Phosphoserine:2-oxoglutarate aminotransferase (EC 2.6.1.52), encoded by serC. KEGG R04173.
- H(+) + CMP + 3-sn-phosphatidyl-L-serine ⇌ a CDP-diacylglycerol + L-serine in the intracellular. CDP-diacylglycerol:L-serine 3-phosphatidyltransferase (EC 2.7.8.8), encoded by RUM_RS01060. KEGG R01800.
- (6R)-5,10-methylenetetrahydrofolate + H2O + glycine ⇌ L-serine + (6S)-5,6,7,8-tetrahydrofolate in the intracellular. 5,10-Methylenetetrahydrofolate:glycine hydroxymethyltransferase (EC 2.1.2.1), encoded by glyA. KEGG R00945.
- H2O + D-glyceraldehyde 3-phosphate + L-tryptophan zwitterion ⇌ L-serine + (1S,2R)-1-C-(indol-3-yl)glycerol 3-phosphate(2-) in the intracellular. L-serine hydro-lyase [adding 1-C-(indol-3-yl)glycerol 3-phosphate; L-tryptophan and glyceraldehyde-3-phosphate-forming] (EC 4.2.1.20), encoded by RUM_RS01235 or trpB or trpA. KEGG R02722.
- L-serine + glyoxylate ⇌ glycine + 3-hydroxypyruvate in the intracellular. L-Serine:glyoxylate aminotransferase (EC 2.6.1.45), encoded by glyA. KEGG R00588.
- NH4(+) + dihydrolipoylprotein + (6R)-5,10-methylenetetrahydrofolate ⇌ (6S)-5,6,7,8-tetrahydrofolate + S(8)-aminomethyldihydrolipoylprotein in the intracellular. S-aminomethyldihydrolipoylprotein:(6S)-tetrahydrofolate aminomethyltransferase (ammonia-forming) (EC 2.1.2.10), encoded by glyA. KEGG R04125.
- homocysteine zwitterion + betaine ⇌ N,N-dimethylglycine zwitterion + L-methionine zwitterion in the intracellular. Trimethylaminoacetate:L-homosysteine S-methyltransferase (EC 2.1.1.5), encoded by RUM_RS10815. KEGG R02821.

Genes: RUM_RS01975, RUM_RS02585, RUM_RS08150, gpmI, RUM_RS01905, RUM_RS02090, serC, glyA, asd, RUM_RS08060, RUM_RS01060, RUM_RS01235, trpB, trpA, RUM_RS10815